A KEGG organism pathway
Organism: Bacillus velezensis UCMB5036 (Prokaryotes > Bacteria > Bacilli > Bacillus)
Genes are placed on KEGG's reference pathway by orthology. The organism may not use every step.

## Reactions
* L-Tyrosine <=> 3-(4-Hydroxyphenyl)pyruvate. L-Tyrosine + 2-Oxoglutarate <=> 3-(4-Hydroxyphenyl)pyruvate + L-Glutamate (R00734, EC 2.6.1.1, 2.6.1.9). Catalysed by aspartate aminotransferase: aspB (BAM5036_1979); histidinol-phosphate aminotransferase: hisC (BAM5036_2005); aspartate aminotransferase: yhdR (BAM5036_0882).
* 4-Hydroxyphenylacetate => 3,4-Dihydroxyphenylacetate. 4-Hydroxyphenylacetate + Oxygen + NADH + H+ <=> 3,4-Dihydroxyphenylacetate + NAD+ + H2O (R02698, EC 1.14.14.9). Catalysed by 4-hydroxyphenylacetate 3-monooxygenase: yoaI (BAM5036_0217).
* Succinate semialdehyde => Succinate. Succinate semialdehyde + NAD+ + H2O <=> Succinate + NADH + H+ (R00713, EC 1.2.1.16). Catalysed by succinate-semialdehyde dehydrogenase / glutarate-semialdehyde dehydrogenase: gabD (BAM5036_0375).
* Succinate semialdehyde => Succinate. Succinate semialdehyde + NADP+ + H2O <=> Succinate + NADPH + H+ (R00714, EC 1.2.1.16, 1.2.1.79). Catalysed by succinate-semialdehyde dehydrogenase / glutarate-semialdehyde dehydrogenase: gabD.
* 3-Hydroxyphenylacetate => 3,4-Dihydroxyphenylacetate. 3-Hydroxyphenylacetate + Oxygen + NADH + H+ <=> 3,4-Dihydroxyphenylacetate + NAD+ + H2O (R03299, EC 1.14.14.9). Catalysed by 4-hydroxyphenylacetate 3-monooxygenase: yoaI.
* 3,4-Dihydroxyphenylethyleneglycol <=> 3,4-Dihydroxymandelaldehyde. 3,4-Dihydroxyphenylethyleneglycol + NAD+ <=> 3,4-Dihydroxymandelaldehyde + NADH + H+ (R04880, EC 1.1.1.1). Catalysed by S-(hydroxymethyl)glutathione dehydrogenase / alcohol dehydrogenase: adhB (BAM5036_0315), adhB (BAM5036_0516); alcohol dehydrogenase, propanol-preferring: adh (BAM5036_1685).

The pathway described above: Tyrosine metabolism - Bacillus velezensis UCMB5036
KEGG pathway baml00350
Class: Metabolism > Amino acid metabolism
